A KEGG organism pathway
Organism: Rickettsia rickettsii Arizona (Prokaryotes > Bacteria > Alphaproteobacteria > Rickettsia)
The steps and any description are KEGG's general ones. This genome's genes are matched to them by orthology.

## Reaction sequence 1
1. ADP => dADP. dADP + Thioredoxin disulfide + H2O <=> Thioredoxin + ADP (R02017, EC 1.17.4.1). Catalysed by ribonucleoside-diphosphate reductase alpha chain: RPO_03675; ribonucleoside-diphosphate reductase beta chain: nrdF (RPO_03685).
2. dADP <=> dATP. ATP + dADP <=> ADP + dATP (R01137, EC 2.7.4.6). Catalysed by nucleoside-diphosphate kinase: ndk (RPO_00500).
3. New starting compound: GDP => dGDP. dGDP + Thioredoxin disulfide + H2O <=> GDP + Thioredoxin (R02019, EC 1.17.4.1). Catalysed by ribonucleoside-diphosphate reductase alpha chain: RPO_03675; ribonucleoside-diphosphate reductase beta chain: nrdF.
4. dGDP <=> dGTP. ATP + dGDP <=> ADP + dGTP (R01857, EC 2.7.4.6). Catalysed by nucleoside-diphosphate kinase: ndk.
5. New starting compound: CDP => dCDP. dCDP + Thioredoxin disulfide + H2O <=> Thioredoxin + CDP (R02024, EC 1.17.4.1). Catalysed by ribonucleoside-diphosphate reductase alpha chain: RPO_03675; ribonucleoside-diphosphate reductase beta chain: nrdF.
6. dCDP => dCTP. ATP + dCDP <=> ADP + dCTP (R02326, EC 2.7.4.6). Catalysed by nucleoside-diphosphate kinase: ndk.
7. New starting compound: UDP => dUDP. dUDP + Thioredoxin disulfide + H2O <=> Thioredoxin + UDP (R02018, EC 1.17.4.1). Catalysed by ribonucleoside-diphosphate reductase alpha chain: RPO_03675; ribonucleoside-diphosphate reductase beta chain: nrdF.
8. dUDP => dUTP. ATP + dUDP <=> ADP + dUTP (R02331, EC 2.7.4.6). Catalysed by nucleoside-diphosphate kinase: ndk.

## Reaction sequence 2 (genes listed for only part of it)
1. IMP => N6-(1,2-Dicarboxyethyl)-AMP. Reaction R01135. No gene is listed for this step.
2. N6-(1,2-Dicarboxyethyl)-AMP => AMP. Reaction R01083. No gene is listed for this step.
3. AMP <=> ADP. ATP + AMP <=> 2 ADP (R00127, EC 2.7.4.3). Catalysed by adenylate kinase: adk (RPO_05515).
4. ADP <=> ATP. ATP + NDP <=> ADP + Nucleoside triphosphate (R00331, EC 2.7.4.6). Catalysed by nucleoside-diphosphate kinase: ndk.

## Reaction sequence 3 (genes listed for only part of it)
1. IMP => Xanthosine 5'-phosphate. Reaction R01130. No gene is listed for this step.
2. Xanthosine 5'-phosphate => GMP. Reaction R01230 or R01231. No gene is listed for this step.
3. GMP <=> GDP. ATP + GMP <=> ADP + GDP (R00332, EC 2.7.4.8). Catalysed by guanylate kinase: gmk (RPO_06585).
4. GDP <=> GTP. ATP + GDP <=> ADP + GTP (R00330, EC 2.7.4.6). Catalysed by nucleoside-diphosphate kinase: ndk.

## Further reactions
1-(5-Phospho-D-ribosyl)-5-amino-4-imidazolecarboxylate <=> 1-(5'-Phosphoribosyl)-5-amino-4-(N-succinocarboxamide)-imidazole. ATP + 1-(5-Phospho-D-ribosyl)-5-amino-4-imidazolecarboxylate + L-Aspartate <=> ADP + Orthophosphate + 1-(5'-Phosphoribosyl)-5-amino-4-(N-succinocarboxamide)-imidazole (R04591, EC 6.3.2.6). Catalysed by phosphoribosylaminoimidazole-succinocarboxamide synthase: RPO_01660.
Adenosine => Inosine. Adenosine + H2O <=> Inosine + Ammonia (R01560, EC 3.5.4.4). Catalysed by purine-nucleoside/S-methyl-5'-thioadenosine phosphorylase / adenosine deaminase: RPO_03785.
Inosine <=> Hypoxanthine. Inosine + Orthophosphate <=> Hypoxanthine + alpha-D-Ribose 1-phosphate (R01863, EC 2.4.2.1). Catalysed by purine-nucleoside/S-methyl-5'-thioadenosine phosphorylase / adenosine deaminase: RPO_03785.
Guanosine <=> Guanine. Guanosine + Orthophosphate <=> Guanine + alpha-D-Ribose 1-phosphate (R02147, EC 2.4.2.1). Catalysed by purine-nucleoside/S-methyl-5'-thioadenosine phosphorylase / adenosine deaminase: RPO_03785.
dAMP <=> dADP. ATP + dAMP <=> ADP + dADP (R01547, EC 2.7.4.3). Catalysed by adenylate kinase: adk.
Adenosine <=> Adenine. Adenosine + Orthophosphate <=> Adenine + alpha-D-Ribose 1-phosphate (R01561, EC 2.4.2.1). Catalysed by purine-nucleoside/S-methyl-5'-thioadenosine phosphorylase / adenosine deaminase: RPO_03785.
dGMP <=> dGDP. ATP + dGMP <=> ADP + dGDP (R02090, EC 2.7.4.8). Catalysed by guanylate kinase: gmk.
dZMP => dZDP. dZMP + ATP <=> dZDP + ADP (R12852, EC 2.7.4.8). Catalysed by guanylate kinase: gmk.
dZDP => dZTP. dZDP + ATP <=> dZTP + ADP (R12853, EC 2.7.4.6). Catalysed by nucleoside-diphosphate kinase: ndk.
dGTP => Deoxyguanosine. dGTP + H2O <=> Deoxyguanosine + Triphosphate (R01856, EC 3.1.5.1). Catalysed by dGTPase: RPO_00555.
Guanosine 3'-diphosphate 5'-triphosphate <=> Guanosine 3',5'-bis(diphosphate). Guanosine 3'-diphosphate 5'-triphosphate + H2O <=> Guanosine 3',5'-bis(diphosphate) + Orthophosphate (R03409, EC 3.6.1.11, 3.6.1.40). Catalysed by exopolyphosphatase / guanosine-5'-triphosphate,3'-diphosphate pyrophosphatase: RPO_02225.
Guanosine 3',5'-bis(diphosphate) <=> GDP. Guanosine 3',5'-bis(diphosphate) + H2O <=> GDP + Diphosphate (R00336, EC 3.1.7.2). Catalysed by guanosine-3',5'-bis(diphosphate) 3'-pyrophosphohydrolase: RPO_04960.
IDP <=> ITP. ATP + IDP <=> ADP + ITP (R00722, EC 2.7.4.6). Catalysed by nucleoside-diphosphate kinase: ndk.
dIDP <=> dITP. ATP + dIDP <=> ADP + dITP (R03530, EC 2.7.4.6). Catalysed by nucleoside-diphosphate kinase: ndk.

This pathway is Purine metabolism - Rickettsia rickettsii Arizona.
KEGG pathway rra00230
Class: Metabolism > Nucleotide metabolism

## Modules complete in this genome
Deoxyribonucleotide biosynthesis, ADP/GDP/CDP/UDP => dATP/dGTP/dCTP/dUTP (M00053)
